Secondary Metabolites: Histidine Biosynthesis (SMP0464868)

Organism: Escherichia coli S88
Category: Metabolite Pathway / Metabolic
Propagated by homology from SMP0001000

Description
Histidine biosynthesis starts with a product of PRPP biosynthesis pathway, phosphoribosyl pyrophosphate which interacts with a hydrogen ion through an ATP phosphoribosyltransferase resulting in an pyrophosphate and a phosphoribosyl-ATP. The phosphoribosyl-ATP interacts with water through a phosphoribosyl-AMP cyclohydrolase / phosphoribosyl-ATP pyrophosphatase resulting in the release of pyrophosphate, hydrogen ion and a phosphoribosyl-AMP. The same enzyme proceeds to interact with phosphoribosyl-AMP and water resulting in a 1-(5'-Phosphoribosyl)-5-amino-4-imidazolecarboxamide. The product is then isomerized by a N-(5'-phospho-L-ribosyl-formimino)-5-amino-1-(5'-phosphoribosyl)-4-imidazolecarboxamide isomerase resulting in a PhosphoribosylformiminoAICAR-phosphate, which reacts with L-glutamine through an imidazole glycerol phosphate synthase resulting in a L-glutamic acid, hydrogen ion, 5-aminoimidazole-4-carboxamide and a D-erythro-imidazole-glycerol-phosphate. D-erythro-imidazole-glycerol-phosphate reacts with a imidazoleglycerol-phosphate dehydratase / histidinol-phosphatase, dehydrating the compound and resulting in a imidazole acetol-phosphate. Next, imidazole acetol-phosphate reacts with L-glutamic acid through a histidinol-phosphate aminotransferase, releasing oxoglutaric acid and L-histidinol-phosphate. The latter compound interacts with water and a imidazoleglycerol-phosphate dehydratase / histidinol-phosphatase resulting in L-histidinol and phosphate. L-histidinol interacts with a NAD-driven histidinol dehydrogenase resulting in a Histidinal. Histidinal in turn reacts with water in a NAD driven histidinal dehydrogenase resulting in L-Histidine. L-Histidine then represses ATP phosphoribosyltransferase, regulation its own biosynthesis.

References
PMID 3062174, PMID 8201624, PMID 9097040, PMID 3018428, PMID 9278503, PMID 3007936, PMID 2999081, PMID 2194167